One subsystem of EMBL GEMs Peptostreptococcus stomatis DSM 17678, a genome-scale metabolic model of Peptostreptococcus stomatis DSM 17678: 9 reactions.
The model file names no subsystems; reactions are grouped by the subsystem or pathway that their identifiers have in BiGG, VMH, KEGG or MetaCyc, so a group may be only a fragment of its pathway.

1. FASm220
   3 H+ + (S)-Methylmalonyl-CoA + 2 NADPH + Arachidic acid -> CO2 + CoA + H2O + 2 NADP+ + Methyl behenic acid  (cytosol)

2. FASm240
   3 H+ + (S)-Methylmalonyl-CoA + 2 NADPH + Methyl behenic acid -> CO2 + CoA + H2O + 2 NADP+ + Dimethyl lignoceric acid  (cytosol)

3. FASm260
   3 H+ + (S)-Methylmalonyl-CoA + 2 NADPH + Dimethyl lignoceric acid -> CO2 + CoA + H2O + 2 NADP+ + Tri-methyl hexacosanoate  (cytosol)

4. FASm280
   3 H+ + (S)-Methylmalonyl-CoA + 2 NADPH + Tri-methyl hexacosanoate -> CO2 + CoA + H2O + 2 NADP+ + Tetra-methyl octacosanoate  (cytosol)

5. PDIMAS
   2 H+ + 2 Tetra-methyl octacosanoate + Phthiocerol A -> 2 H2O + Phthiocerol dimycocerosate A (Mtb)  (cytosol)

6. PREPTHS
   14 H+ + 2 Malonyl-CoA + 2 (S)-Methylmalonyl-CoA + 10 NADPH + Eicosanoyl-ACP (n-C20:0) -> 2 CO2 + 4 CoA + 5 H2O + 10 NADP+ + Phthiocerol precursor bound ACP  (cytosol)

7. PREPHACPH
   H2O + Phthiocerol precursor bound ACP -> Acyl carrier protein + H+ + Phthiocerol precursor  (cytosol)

8. PHTHDLS
   H+ + Phthiocerol precursor -> CO2 + Phthiodolone  (cytosol)

9. PHTHS
   S-Adenosyl-L-methionine + NADPH + Phthiodolone -> S-Adenosyl-L-homocysteine + NADP+ + Phthiocerol A  (cytosol)

Subsystem: Membrane Metabolism